One subsystem of SRR9275136.asm1 (Gibbons-Lab/2021_microbiome_course_data), a genome-scale metabolic model of an organism or community that the file does not name: 13 reactions and 9 genes.
The model file names no subsystems; reactions are grouped by the subsystem or pathway that their identifiers have in BiGG, VMH, KEGG or MetaCyc, so a group may be only a fragment of its pathway.

- N2-Acetyl-L-ornithine + H2O => Acetate + L Ornithine in the cytosol. Acetylornithine deacetylase (EC 3.5.1.14, 3.5.1.16), encoded by k141_46_251.
- Carbamoyl phosphate + L Ornithine <=> L-Citrulline + H+ + Phosphate in the cytosol. Ornithine carbamoyltransferase (EC 2.1.3.3), encoded by k141_28_36.
- N2-Acetyl-L-ornithine + L-Glutamate <=> N-Acetyl-L-glutamate + L Ornithine in the cytosol. Ornithine transacetylase (EC 2.3.1.35), encoded by k141_28_39.
- (R)-2,3-Dihydroxy-3-methylpentanoate => R 2 Oxo 3 methylpentanoate + H2O in the cytosol. Dihydroxy acid dehydratase  2 3 dihydroxy 3 methylpentanoate, encoded by k141_47_306.
- H2O + L-Isoleucine + NAD+ <=> R 2 Oxo 3 methylpentanoate + H+ + NADH + Ammonium in the cytosol. Isoleucine dehydrogenase (EC 1.4.1.20, 1.4.1.9), no gene assigned.
- L-Glutamine + 5-[(5-phospho-1-deoxyribulos-1-ylamino)methylideneamino]-1-(5-phosphoribosyl)imidazole-4-carboxamide => 5-Amino-1-(5-Phospho-D-ribosyl)imidazole-4-carboxamide + D-erythro-1-(Imidazol-4-yl)glycerol 3-phosphate + L-Glutamate + H+ in the cytosol. Imidazole glycerol 3 phosphate synthase (EC 2.4.2.-, 4.1.3.-), encoded by k141_47_640 or (k141_36_161 and k141_47_640).
- D-erythro-1-(Imidazol-4-yl)glycerol 3-phosphate => H2O + 3-(Imidazol-4-yl)-2-oxopropyl phosphate in the cytosol. Imidazoleglycerol phosphate dehydratase (EC 4.2.1.19), encoded by k141_36_163.
- L methionine R oxide + Reduced thioredoxin => H2O + L-Methionine + Oxidized thioredoxin in the cytosol. L methionine R oxide reductase  trdrd, no gene assigned.
- L Methionine S oxide + Reduced thioredoxin => H2O + L-Methionine + Oxidized thioredoxin in the cytosol. L methionine S oxide reductase  trdrd (EC 1.8.4.13, 1.8.4.14), no gene assigned.
- H2O + 1-(5-Phosphoribosyl)-AMP => 1-(5-Phosphoribosyl)-5-[(5-phosphoribosylamino)methylideneamino]imidazole-4-carboxamide in the cytosol. Phosphoribosyl AMP cyclohydrolase (EC 3.5.4.19), encoded by k141_47_641.
- L-Cysteate + H+ => CO2 + Taurine in the cytosol. Sulfinoalanine decarboxylase (EC 4.1.1.15, 4.1.1.29), no gene assigned.
- Methanethiol + O-Succinyl-L-homoserine => H+ + L-Methionine + Succinate in the cytosol. O succinylhomoserine lyase  methanethiol (EC 4.2.99.9), encoded by k141_47_273.
- L-Cysteine + H2O => Hydrogen sulfide + Ammonium + Pyruvate in the cytosol. Tryptophanase  L cysteine (EC 4.4.1.1, 4.4.1.28, 4.4.1.8), encoded by k141_47_273.

Subsystem: Amino acids and related molecules